One subsystem of DP (cumbof/muODE), a genome-scale metabolic model of an organism or community that the file does not name: 5 reactions and 2 genes.

reaction | equation | compartment | EC | gene rule | PMID
glutamine racemase | L-Glutamine <-> D-Glutamine | cytosol | 5.1.1.10, 5.1.1.1 | DS996359_1_600 or DS996360_1_182 | -
serine racemase | L-Serine <-> D-Serine | cytosol | 5.1.1.10, 5.1.1.1 | DS996359_1_600 or DS996360_1_182 | -
ornithine racemase | Ornithine <-> D-Ornithine | cytosol | 5.1.1.10, 5.1.1.1 | DS996359_1_600 or DS996360_1_182 | -
2-Amino-3-mercaptopropionic acid racemase | L-Cysteine <-> D-Cysteine | cytosol | 5.1.1.10, 5.1.1.1 | DS996359_1_600 or DS996360_1_182 | -
amino-acid racemase | L-Amino acid <-> D-Amino acid | cytosol | 5.1.1.10, 5.1.1.1 | DS996359_1_600 or DS996360_1_182 | -

Subsystem: staphylopine biosynthesis